bin_145 (David-Lee86/min-com-choc): purine deoxyribonucleosides degradation I
Organism: an organism or community that the file does not name
4 reactions and 2 genes.

1. Deoxyadenosine aminohydrolase (ADDALT-RXN)
   2'-deoxyadenosine + H2O + H+ → 2'-deoxyinosine + ammonium  (cytosol)

2. Deoxyinosine:orthophosphate ribosyltransferase (DEOXYINOPHOSPHOR-RXN)
   2'-deoxyinosine + phosphate ⇌ hypoxanthine + 2-deoxy-α-D-ribose 1-phosphate  (cytosol)
   Genes: (bin_145_contig26_52631_53350_+) or (bin_145_contig28_97988_98272_-)

3. Deoxyguanosine:orthophosphate ribosyltransferase (DEOXYGUANPHOSPHOR-RXN)
   2'-deoxyguanosine + phosphate ⇌ guanine + 2-deoxy-α-D-ribose 1-phosphate  (cytosol)
   Genes: (bin_145_contig26_52631_53350_+) or (bin_145_contig28_97988_98272_-)

4. Deoxyadenosine:orthophosphate ribosyltransferase (DEOXYADENPHOSPHOR-RXN)
   2'-deoxyadenosine + phosphate ⇌ adenine + 2-deoxy-α-D-ribose 1-phosphate  (cytosol)
   Genes: (bin_145_contig26_52631_53350_+) or (bin_145_contig28_97988_98272_-)